A KEGG organism pathway
Organism: Nocardia farcinica NCTC11134 (Prokaryotes > Bacteria > Actinomycetota > Nocardia)
The steps and any description are KEGG's general ones. This genome's genes are matched to them by orthology.
Only part of this genome's gene assignments is listed here.

Reaction sequence 1:
1. L-Methionine => S-Adenosyl-L-methionine. Orthophosphate + Diphosphate + S-Adenosyl-L-methionine <=> ATP + L-Methionine + H2O (R00177, EC 2.5.1.6). Catalysed by S-adenosylmethionine synthetase: metK (ERS450000_00442).
2. S-Adenosyl-L-methionine => S-Adenosyl-L-homocysteine. S-Adenosyl-L-methionine + DNA cytosine <=> S-Adenosyl-L-homocysteine + 5-Methylcytosine in DNA (R04858, EC 2.1.1.37). Catalysed by DNA (cytosine-5)-methyltransferase 1: hhaIM (ERS450000_04001), bspRIM (ERS450000_05913), ERS450000_06068, ERS450000_06195.
3. S-Adenosyl-L-homocysteine => L-Homocysteine. S-Adenosyl-L-homocysteine + H2O <=> Adenosine + L-Homocysteine (R00192, EC 3.13.2.1). Catalysed by adenosylhomocysteinase: ahcY (ERS450000_05315).
4. L-Serine + L-Homocysteine => L-Cystathionine. L-Serine + L-Homocysteine <=> L-Cystathionine + H2O (R01290, EC 4.2.1.22). Catalysed by cystathionine beta-synthase: cysM_2 (ERS450000_05046), cbs (ERS450000_05083).

Reaction sequence 2 (genes listed for only part of it):
1. Tetrahydrofolate <=> 5,10-Methylenetetrahydrofolate. 5,10-Methylenetetrahydrofolate + Glycine + H2O <=> Tetrahydrofolate + L-Serine (R00945, EC 2.1.2.1). Catalysed by glycine hydroxymethyltransferase: glyA1 (ERS450000_05103).
2. 5,10-Methylenetetrahydrofolate <=> 5,10-Methenyltetrahydrofolate. 5,10-Methylenetetrahydrofolate + NADP+ <=> 5,10-Methenyltetrahydrofolate + NADPH (R01220, EC 1.5.1.5). Catalysed by methylenetetrahydrofolate dehydrogenase (NADP+) / methenyltetrahydrofolate cyclohydrolase: folD (ERS450000_00617).
3. 5,10-Methenyltetrahydrofolate <=> 10-Formyltetrahydrofolate. 5,10-Methenyltetrahydrofolate + H2O <=> 10-Formyltetrahydrofolate + H+ (R01655, EC 3.5.4.9). Catalysed by methylenetetrahydrofolate dehydrogenase (NADP+) / methenyltetrahydrofolate cyclohydrolase: folD; methenyltetrahydrofolate cyclohydrolase: fchA (ERS450000_00622).
4. 10-Formyltetrahydrofolate <=> Tetrahydrofolate. Reaction R00943.

Further reactions:
Betaine aldehyde => Betaine. Betaine aldehyde + NAD+ + H2O <=> Betaine + NADH + 2 H+ (R02565, EC 1.2.1.8). Catalysed by betaine-aldehyde dehydrogenase: aldHT (ERS450000_00650), betB_1 (ERS450000_00811).
Betaine aldehyde => Betaine. Betaine aldehyde + NADP+ + H2O <=> Betaine + NADPH + 2 H+ (R02566, EC 1.2.1.8). Catalysed by betaine-aldehyde dehydrogenase: aldHT, betB_1.
5-Methyltetrahydrofolate <=> Tetrahydrofolate. 5-Methyltetrahydrofolate + L-Homocysteine <=> Tetrahydrofolate + L-Methionine (R00946, EC 2.1.1.13). Catalysed by 5-methyltetrahydrofolate--homocysteine methyltransferase: metH (ERS450000_00878).
Tetrahydrofolate <=> 5,10-Methylenetetrahydrofolate. [Protein]-S8-aminomethyldihydrolipoyllysine + Tetrahydrofolate <=> Dihydrolipoylprotein + 5,10-Methylenetetrahydrofolate + Ammonia (R04125, EC 2.1.2.10). Catalysed by glycine cleavage system T protein (aminomethyltransferase): gcvT (ERS450000_02418).
5,10-Methylenetetrahydrofolate <=> Dihydrofolate. dUMP + 5,10-Methylenetetrahydrofolate <=> Dihydrofolate + dTMP (R02101, EC 2.1.1.45). Catalysed by thymidylate synthase: thyA (ERS450000_04876).
Dihydrofolate <=> Tetrahydrofolate. Tetrahydrofolate + NAD+ <=> Dihydrofolate + NADH + H+ (R00936, EC 1.5.1.3). Catalysed by dihydrofolate reductase: folA (ERS450000_04875).
Dihydrofolate <=> Tetrahydrofolate. Tetrahydrofolate + NADP+ <=> Dihydrofolate + NADPH + H+ (R00939, EC 1.5.1.3). Catalysed by dihydrofolate reductase: folA.
5,10-Methylenetetrahydrofolate => 5-Methyltetrahydrofolate. 5-Methyltetrahydrofolate + NAD+ <=> 5,10-Methylenetetrahydrofolate + NADH + H+ (R07168, EC 1.5.1.54). Catalysed by methylenetetrahydrofolate reductase (NADH): metF (ERS450000_02374).
5,10-Methenyltetrahydrofolate => Folinic acid. Folinic acid <=> 5,10-Methenyltetrahydrofolate + H2O (R02300, EC 2.1.2.10). Catalysed by glycine cleavage system T protein (aminomethyltransferase): gcvT.
Folinic acid => 5,10-Methenyltetrahydrofolate. ATP + Folinic acid + H+ <=> ADP + Orthophosphate + 5,10-Methenyltetrahydrofolate (R02301, EC 6.3.3.2). Catalysed by 5-formyltetrahydrofolate cyclo-ligase: ygfA (ERS450000_04950).
5,10-Methenyltetrahydrofolate => Tetrahydrofolate. 5'-Phosphoribosylglycinamide + 5,10-Methenyltetrahydrofolate + H2O <=> 5'-Phosphoribosyl-N-formylglycinamide + Tetrahydrofolate (R04326, EC 2.1.2.2). Catalysed by phosphoribosylglycinamide formyltransferase 1: purN (ERS450000_04917).
10-Formyltetrahydrofolate => Tetrahydrofolate. 10-Formyltetrahydrofolate + H2O <=> Formate + Tetrahydrofolate (R00944, EC 3.5.1.10). Catalysed by formyltetrahydrofolate deformylase: purU (ERS450000_04678).
10-Formyltetrahydrofolate <=> Tetrahydrofolate. 10-Formyltetrahydrofolate + 5'-Phosphoribosylglycinamide <=> Tetrahydrofolate + 5'-Phosphoribosyl-N-formylglycinamide (R04325, EC 2.1.2.2). Catalysed by phosphoribosylglycinamide formyltransferase 1: purN.
10-Formyltetrahydrofolate <=> Tetrahydrofolate. 10-Formyltetrahydrofolate + 1-(5'-Phosphoribosyl)-5-amino-4-imidazolecarboxamide <=> Tetrahydrofolate + 1-(5'-Phosphoribosyl)-5-formamido-4-imidazolecarboxamide (R04560, EC 2.1.2.3). Catalysed by phosphoribosylaminoimidazolecarboxamide formyltransferase / IMP cyclohydrolase: purH (ERS450000_04918).
Folate => Tetrahydrofolate. Tetrahydrofolate + 2 NAD+ <=> Folate + 2 NADH + 2 H+ (R00937, EC 1.5.1.3). Catalysed by dihydrofolate reductase: folA.
Folate => Tetrahydrofolate. Tetrahydrofolate + 2 NADP+ <=> Folate + 2 NADPH + 2 H+ (R00940, EC 1.5.1.3). Catalysed by dihydrofolate reductase: folA.
Folate <=> Dihydrofolate. Dihydrofolate + NAD+ <=> Folate + NADH + H+ (R02235, EC 1.5.1.3). Catalysed by dihydrofolate reductase: folA.
Folate <=> Dihydrofolate. Dihydrofolate + NADP+ <=> Folate + NADPH + H+ (R02236, EC 1.5.1.3). Catalysed by dihydrofolate reductase: folA.

Other genes on the map:
gcvP (ERS450000_01606): Glycine dehydrogenase [decarboxylating] [K00281; EC 1.4.4.2]
lpd (ERS450000_04616): Dihydrolipoyl dehydrogenase [K00382; EC 1.8.1.4]
gcvH (ERS450000_01612): glycine cleavage system H protein [K02437]

This pathway is One carbon pool by folate - Nocardia farcinica NCTC11134.
KEGG pathway nfr00670
Class: Metabolism > Metabolism of cofactors and vitamins

Modules complete in this genome:
Tetrahydrofolate biosynthesis, GTP => THF (M00126)
Methionine degradation (M00035)
Glycine cleavage system (M00621)
